One subsystem of 112904.0 (lanl/friendlyNets), a genome-scale metabolic model of Enterococcus villorum: 3 reactions and 3 genes.
The model file names no subsystems; reactions are grouped by the subsystem or pathway that their identifiers have in BiGG, VMH, KEGG or MetaCyc, so a group may be only a fragment of its pathway.

1. ATP:4-amino-5-hydroxymethyl-2-methylpyrimidine 5-phosphotransferase, EC 2.7.1.49
   Toxopyrimidine + ATP -> 4-Amino-5-phosphomethyl-2-methylpyrimidine + ADP + H+  (cytosol)
   Genes: WP_081181534.1 or WP_081184895.1 or WP_081184895.1

2. ATP:4-amino-2-methyl-5-phosphomethylpyrimidine phosphotransferase, EC 2.7.4.7
   ATP + H+ + 4-Amino-5-phosphomethyl-2-methylpyrimidine -> 4-Amino-2-methyl-5-diphosphomethylpyrimidine + ADP  (cytosol)
   Genes: WP_081181534.1 or WP_081184895.1

3. ATP:thiamine diphosphotransferase, EC 2.7.6.2
   Thiamin + ATP -> AMP + TPP + H+  (cytosol)
   Genes: WP_081184442.1

Genes: WP_081181534.1, WP_081184895.1, WP_081184442.1

Subsystem: Thiamine metabolism